One subsystem of 1496.3080.PATRIC.KEGGprot.bhi (csbl/cdifficile_diet_interactions), a genome-scale metabolic model of an organism or community that the file does not name: 3 reactions and 6 genes.
The model file names no subsystems; reactions are grouped by the subsystem or pathway that their identifiers have in BiGG, VMH, KEGG or MetaCyc, so a group may be only a fragment of its pathway.
Identifiers like fbt:D770_25305 are KEGG genes, often of other species, which seem to stand in for this genome's matching genes.

1. Acrylamidase, EC 3.5.1.4
   Acrylamide + H2O => Acrylate + NH3  (cytosol)
   Genes: fbt:D770_25305 or vei:Veis_0353 or lagg:B0E33_10030

2. NIT2 (NITRILASE 2), EC 3.5.5.1
   NH3 + PACT => Benzyl cyanide + 2 H2O + H+  (cytosol)
   Genes: lrs:PX52LOC_04805 or cdf:CD630_28420

3. 2-Hydroxy-6-oxoocta-2,4,7-trienoate formylhydrolase, EC 3.7.1.9
   2-Hydroxy-6-oxoocta-2,4,7-trienoate + H2O => Oxopent-4-enoate + H+ + Acrylate  (cytosol)
   Genes: pnp:IJ22_48610

Genes: fbt:D770_25305, vei:Veis_0353, lagg:B0E33_10030, lrs:PX52LOC_04805, cdf:CD630_28420, pnp:IJ22_48610

Subsystem: Styrene degradation